One subsystem of 459_or_mb1_mdr_rdr_dp_mb2_lib_bz_fix (JorgeAEP/JorgeEspejel_MasterThesis), a genome-scale metabolic model of an organism or community that the file does not name: 11 reactions and 7 genes.
The model file names no subsystems; reactions are grouped by the subsystem or pathway that their identifiers have in BiGG, VMH, KEGG or MetaCyc, so a group may be only a fragment of its pathway.

1. 4 hydroxyphenylacetate 3 monooxygenase FADH2, EC 1.14.14.9
   FADH2 + O2 + 4-Hydroxyphenylacetate → FAD + H2O + 3-4-Dihydroxyphenylacetate  (cytosol)
   Genes: FOINLA_06067

2. 3 4 dihydroxyphenylacetate 2 3 dioxygenase, EC 1.13.11.15
   3-4-Dihydroxyphenylacetate + O2 → 2-Hydroxy-5-carboxymethylmuconate-Semialdehyde + H+  (cytosol)

3. 4 carboxy 2 hydroxymuconate 6 semialdehyde dehydrogenase, EC 1.1.1.312, 1.2.1.60
   2-Hydroxy-5-carboxymethylmuconate-Semialdehyde + H2O + NAD+ → 5-Carboxymethyl-2-hydroxymuconate + 2 H+ + NADH  (cytosol)
   Genes: FOINLA_06055

4. 5 carboxymethyl 2 hydroxymuconate delta isomerase, EC 5.3.3.10
   5-Carboxymethyl-2-hydroxymuconate → 5-Carboxy-2-oxohept-3-enedioate  (cytosol)
   Genes: FOINLA_06056

5. 5 carboxy 2 oxohept 3 enedioate decarboxylation
   5-Carboxy-2-oxohept-3-enedioate + H+ → 2-Hydroxyhepta-2-4-dienedioate + CO2  (cytosol)
   Genes: FOINLA_06551

6. 2hh24dd hydratase
   2-Hydroxyhepta-2-4-dienedioate + H2O → 4-Hydroxy-2-ketopimelate  (cytosol)
   Genes: FOINLA_06051

7. 4h2kpi Lyase, EC 4.1.2.52
   4-Hydroxy-2-ketopimelate → Pyruvate + Succinic semialdehyde  (cytosol)
   Genes: FOINLA_06050

8. 4 hydroxyphenylacetate 3 monooxygenase FADH2, EC 1.14.14.9
   FADH2 + O2 + 4 Hydroxyphenylacetic acid C8H8O3 → FAD + H2O + 3-4-Dihydroxyphenylacetate  (cytosol)
   Genes: FOINLA_06067

9. 3 4 dihydroxyphenylacetate 2 3 dioxygenase, EC 1.13.11.15
   3-4-Dihydroxyphenylacetate + O2 → 2-Hydroxy-5-carboxymethylmuconate-Semialdehyde + H+  (cytosol)

10. 4 hydroxyphenylacetate 3 monooxygenase nadh, EC 1.14.14.9
   H+ + NADH + O2 + 4 Hydroxyphenylacetic acid C8H8O3 → H2O + NAD+ + 3-4-Dihydroxyphenylacetate  (cytosol)
   Genes: FOINLA_06066 or FOINLA_06067

11. 4 hydroxyphenylacetate 3 monooxygenase nadh, EC 1.14.14.9
   4-Hydroxyphenylacetate + H+ + NADH + O2 → 3-4-Dihydroxyphenylacetate + H2O + NAD+  (cytosol)
   Genes: FOINLA_06066 or FOINLA_06067 or (FOINLA_06066 and FOINLA_06067)

Genes: FOINLA_06051, FOINLA_06050, FOINLA_06067, FOINLA_06066, FOINLA_06055, FOINLA_06056, FOINLA_06551

Subsystem: 4 hydroxyphenylacetate catabolism